One subsystem of AGORA2 Streptococcus mutans TCI 92, a genome-scale metabolic model of Streptococcus mutans TCI 92, version 2.01: 5 reactions and 9 genes.

1. acetolactate decarboxylase, EC 4.1.1.5
   (S)-2-Acetolactate + H+ -> (R)-Acetoin + CO2  (cytosol)
   Genes: budA [WP_002263093.1] or K5K_RS0106535

2. acetoin dehydrogenase complex, EC 2.3.1.190
   (R)-Acetoin + CoA + NAD+ <-> Acetaldehyde + Acetyl-CoA + H+ + NADH  (cytosol)
   Genes: K5K_RS0100595 and K5K_RS0100600 and K5K_RS0100610 and K5K_RS0100605

3. R R butanediol dehydrogenase, EC 1.1.1.4
   R R 2 3 Butanediol + NAD+ <-> (R)-Acetoin + H+ + NADH  (cytosol)
   Genes: K5K_RS0106030

4. acyl-CoA dehydrogenase (butanoyl-CoA), EC 1.3.8.1
   crotonoyl-CoA(4-) + H+ + NADH <-> Butanoyl-CoA + NAD+  (cytosol)
   Genes: K5K_RS0104300

5. succinate-semialdehyde dehydrogenase (NAD), reversible, EC 1.2.1.16, 1.2.1.24
   H2O + NAD+ + Succinic semialdehyde <-> 2 H+ + NADH + Succinate  (cytosol)
   Genes: K5K_RS0109640

Subsystem: Butanoate metabolism